One subsystem of SRR9220387.asm1 (Gibbons-Lab/2021_microbiome_course_data), a genome-scale metabolic model of an organism or community that the file does not name: 19 reactions and 41 genes.
The model file names no subsystems; reactions are grouped by the subsystem or pathway that their identifiers have in BiGG, VMH, KEGG or MetaCyc, so a group may be only a fragment of its pathway.

reaction | equation | compartment | EC | gene rule | PMID
Oxoglutarate dehydrogenase (dihydrolipoamide S-succinyltransferase) | CoA + S Succinyldihydrolipoamide => Dihydrolipoamide + Succinyl-CoA | cytosol | 2.3.1.61 | k141_45_27 | -
Succinyl-CoA synthetase (ADP-forming) | ATP + CoA + Succinate <=> ADP + Phosphate + Succinyl-CoA | cytosol | 6.2.1.5 | k141_39_81 or k141_45_25 or (k141_45_25 and k141_45_26) | -
FRD | FADH2 + Fumarate => FAD + Succinate | cytosol | 1.3.5.1 | (k141_45_29 and k141_45_30) or (k141_2_225 and k141_2_226 and k141_2_228) | -
Fumarate reductase | 2-Demethylmenaquinol 8 + Fumarate => 2-Demethylmenaquinone 8 + Succinate | cytosol | 1.3.99.1 | k141_45_30 or (k141_45_29 and k141_45_30) or (k141_2_225 and k141_2_226 and k141_2_227 and k141_2_228) or (k141_45_29 and k141_45_30 and k141_45_31 and k141_45_32) | -
Fumarase | Fumarate + H2O <=> L-Malate | cytosol | 4.2.1.2 | k141_148_19 or k141_152_94 or k141_152_95 or k141_48_104 or k141_48_105 or (k141_152_94 and k141_48_104) | -
Malate dehydrogenase | L-Malate + NAD+ <=> H+ + NADH + Oxaloacetate | cytosol | 1.1.1.299, 1.1.1.37 | k141_152_256 or k141_156_20 | -
Citrate synthase | Acetyl-CoA + H2O + Oxaloacetate => Citrate + CoA + H+ | cytosol | 2.3.3.1, 2.3.3.16, 2.3.3.3 | k141_20_6 or k141_26_35 or k141_45_34 | -
Aconitate hydratase | Citrate <=> Isocitrate | cytosol | 4.2.1.3 | k141_44_23 or k141_44_65 or k141_44_66 or k141_96_66 | -
Aconitase (half-reaction B, Isocitrate hydro-lyase) | Cis-Aconitate + H2O <=> Isocitrate | cytosol | 4.2.1.3 | k141_44_23 or k141_44_66 or k141_74_154 or k141_96_66 | -
Isocitrate dehydrogenase (NADP) | Isocitrate + NADP+ <=> 2-Oxoglutarate + CO2 + NADPH | cytosol | 1.1.1.42 | k141_16_13 | -
2-Oxogluterate dehydrogenase | 2-Oxoglutarate + CoA + NAD+ => CO2 + NADH + Succinyl-CoA | cytosol | 1.2.1.52, 1.2.4.2, 1.8.1.4, 2.3.1.61 | (k141_44_25 and k141_9_34) or (k141_45_27 and k141_45_28) or (k141_26_66 and k141_45_27 and k141_45_28) or (k141_44_25 and k141_45_27 and k141_45_28) | -
MNXR84838 | 2-Oxoglutarate + CoA + 2 Oxidized ferredoxin => CO2 + 2 Reduced ferredoxin + H+ + Succinyl-CoA | cytosol | - | k141_45_28 | -
2 oxoglutarate decarboxylase | 2-Oxoglutarate + H+ => CO2 + Succinic semialdehyde | cytosol | 4.1.1.71 | k141_45_28 or k141_89_107 or k141_89_15 | -
Aconitase (half-reaction A, Citrate hydro-lyase) | Citrate <=> Cis-Aconitate + H2O | cytosol | 4.2.1.3 | k141_44_23 or k141_44_66 or k141_74_154 or k141_96_66 | -
Citrate lyase | Citrate => Acetate + Oxaloacetate | cytosol | 4.1.3.6 | (k141_51_58 and k141_51_59) or (k141_51_58 and k141_51_59 and k141_51_60) or (k141_51_57 and k141_51_58 and k141_51_59 and k141_51_60) | -
Malate dehydrogenase (ubiquinone 8 as acceptor) | L-Malate + Ubiquinone-8 => Oxaloacetate + Ubiquinol-8 | cytosol | - | k141_147_161 | -
Malate dehydrogenase (menaquinone 8 as acceptor) | L-Malate + Menaquinone 8 => Menaquinol 8 + Oxaloacetate | cytosol | - | k141_147_161 | -
Fumarate reductase | Fumarate + Menaquinol 8 => Menaquinone 8 + Succinate | cytosol | - | k141_45_30 or (k141_45_29 and k141_45_30) or (k141_2_225 and k141_2_226 and k141_2_227 and k141_2_228) or (k141_45_29 and k141_45_30 and k141_45_31 and k141_45_32) | -
Succinate dehydrogenase | FADH2 + Fumarate => FAD + Succinate | cytosol | 1.3.5.1 | k141_112_56 or k141_48_65 or (k141_45_29 and k141_45_30) or (k141_2_225 and k141_2_226 and k141_2_228) or (k141_45_29 and k141_45_30 and k141_45_31 and k141_45_32) | -

Subsystem: Citric Acid Cycle